Fatty Acid Biosynthesis FASII in Nocardia farcinica IFM 10152
Subsystem of Nocardia_farcinica_IFM_10152_SEED_model (yw595/SEED), a genome-scale metabolic model of Nocardia farcinica IFM 10152. It holds 32 reactions and 26 genes.

reaction | equation | compartment | EC | gene rule | PMID
rxn05357: Hexanoyl-[acyl-carrier protein]:oxoacyl- and enoyl-reducing and | NADPH + H+ + (2E)-Hexenoyl-[acp] => NADP + Hexanoyl-ACP | cytosol | 1.3.1.10 | (peg.1927) or (peg.2939) or (peg.3669) | -
rxn05350: hexanoyl-[acyl-carrier protein]:malonyl-[acyl-carrier-protein] | H+ + Hexanoyl-ACP + Malonyl-acyl-carrierprotein- => CO2 + 3-oxooctanoyl-acp + ACP | cytosol | 2.3.1.41 | (peg.1469 and peg.1638) or (peg.1469 and peg.1913) or (peg.1638 and peg.3374) or (peg.1638 and peg.4786) or (peg.1638 and peg.5078) or (peg.1638 and peg.5186) or (peg.1638 and peg.5306) or (peg.1913 and peg.3374) or (peg.1913 and peg.4786) or (peg.1913 and peg.5078) or (peg.1913 and peg.5186) or (peg.1913 and peg.5306) | -
rxn05341: (3R)-3-Hydroxyoctanoyl-[acyl-carrier-protein]:NADP+ oxidoreductase | NADP + (R)-3-Hydroxyoctanoyl-[acyl-carrier protein] <=> NADPH + H+ + 3-oxooctanoyl-acp | cytosol | 1.1.1.100 | (peg.2317) or (peg.2331) or (peg.3280) or (peg.3302) or (peg.3332) or (peg.3396) or (peg.3408) or (peg.4483) or (peg.5249) or (peg.544) | -
rxn05349: acetyl-CoA:[acyl-carrier-protein] S-acetyltransferase | Acetyl-CoA + ACP <=> CoA + Acetyl-ACP | cytosol | 2.3.1.180 | (peg.1469 and peg.1638) or (peg.1469 and peg.1913) or (peg.1638 and peg.3374) or (peg.1638 and peg.4786) or (peg.1638 and peg.5078) or (peg.1638 and peg.5186) or (peg.1638 and peg.5306) or (peg.1913 and peg.3374) or (peg.1913 and peg.4786) or (peg.1913 and peg.5078) or (peg.1913 and peg.5186) or (peg.1913 and peg.5306) | -
rxn05347: Acyl-[acyl-carrier-protein]:malonyl-[acyl-carrier-protein] | H+ + Malonyl-acyl-carrierprotein- + Acetyl-ACP => CO2 + Acetoacetyl-ACP + ACP | cytosol | 2.3.1.41 | (peg.1469 and peg.1638) or (peg.1469 and peg.1913) or (peg.1638 and peg.3374) or (peg.1638 and peg.4786) or (peg.1638 and peg.5078) or (peg.1638 and peg.5186) or (peg.1638 and peg.5306) or (peg.1913 and peg.3374) or (peg.1913 and peg.4786) or (peg.1913 and peg.5078) or (peg.1913 and peg.5186) or (peg.1913 and peg.5306) | -
rxn05339: (3R)-3-Hydroxybutanoyl-[acyl-carrier protein]:NADP+ oxidoreductase | NADP + (R)-3-Hydroxybutanoyl-[acyl-carrier protein] <=> NADPH + H+ + Acetoacetyl-ACP | cytosol | 1.1.1.100 | (peg.2317) or (peg.2331) or (peg.3280) or (peg.3302) or (peg.3332) or (peg.3396) or (peg.3408) or (peg.4483) or (peg.5249) or (peg.544) | -
rxn05465: malonyl-ACP:[acyl-carrier-protein] transferase | Malonyl-CoA + ACP <=> CoA + Malonyl-acyl-carrierprotein- | cytosol | 2.3.1.39 | peg.1636 | -
rxn05348: Decanoyl-[acyl-carrier protein]:malonyl-[acyl-carrier-protein] | H+ + Decanoyl-ACP + Malonyl-acyl-carrierprotein- => CO2 + 3-oxododecanoyl-acp + ACP | cytosol | 2.3.1.41 | (peg.1469 and peg.1638) or (peg.1469 and peg.1913) or (peg.1638 and peg.3374) or (peg.1638 and peg.4786) or (peg.1638 and peg.5078) or (peg.1638 and peg.5186) or (peg.1638 and peg.5306) or (peg.1913 and peg.3374) or (peg.1913 and peg.4786) or (peg.1913 and peg.5078) or (peg.1913 and peg.5186) or (peg.1913 and peg.5306) | -
rxn05340: (3R)-3-Hydroxydodecanoyl-[acyl-carrier-protein]:NADP+ oxidoreductase | NADP + D-3-Hydroxydodecanoyl-[acp] <=> NADPH + H+ + 3-oxododecanoyl-acp | cytosol | 1.1.1.100 | (peg.2317) or (peg.2331) or (peg.3280) or (peg.3302) or (peg.3332) or (peg.3396) or (peg.3408) or (peg.4483) or (peg.5249) or (peg.544) | -
rxn05346: butyryl-[acyl-carrier protein]:malonyl-[acyl-carrier-protein] | H+ + Butyryl-ACP + Malonyl-acyl-carrierprotein- => CO2 + 3-Oxohexanoyl-[acp] + ACP | cytosol | 2.3.1.41 | (peg.1469 and peg.1638) or (peg.1469 and peg.1913) or (peg.1638 and peg.3374) or (peg.1638 and peg.4786) or (peg.1638 and peg.5078) or (peg.1638 and peg.5186) or (peg.1638 and peg.5306) or (peg.1913 and peg.3374) or (peg.1913 and peg.4786) or (peg.1913 and peg.5078) or (peg.1913 and peg.5186) or (peg.1913 and peg.5306) | -
rxn05337: (3R)-3-Hydroxyhexanoyl-[acyl-carrier-protein]:NADP+ oxidoreductase | NADP + D-3-Hydroxyhexanoyl-[acp] <=> NADPH + H+ + 3-Oxohexanoyl-[acp] | cytosol | 1.1.1.100 | (peg.2317) or (peg.2331) or (peg.3280) or (peg.3302) or (peg.3332) or (peg.3396) or (peg.3408) or (peg.4483) or (peg.5249) or (peg.544) | -
rxn05344: Tetradecanoyl-[acyl-carrier protein]:malonyl-[acyl-carrier-protein] | H+ + Myristoyl-ACP + Malonyl-acyl-carrierprotein- => CO2 + 3-oxohexadecanoyl-acp + ACP | cytosol | 2.3.1.41 | (peg.1469 and peg.1638) or (peg.1469 and peg.1913) or (peg.1638 and peg.3374) or (peg.1638 and peg.4786) or (peg.1638 and peg.5078) or (peg.1638 and peg.5186) or (peg.1638 and peg.5306) or (peg.1913 and peg.3374) or (peg.1913 and peg.4786) or (peg.1913 and peg.5078) or (peg.1913 and peg.5186) or (peg.1913 and peg.5306) | -
rxn05336: (3R)-3-Hydroxypalmitoyl-[acyl-carrier-protein]:NADP+ oxidoreductase | NADP + R-3-hydroxypalmitoyl-acyl-carrierprotein- <=> NADPH + H+ + 3-oxohexadecanoyl-acp | cytosol | 1.1.1.100 | (peg.2317) or (peg.2331) or (peg.3280) or (peg.3302) or (peg.3332) or (peg.3396) or (peg.3408) or (peg.4483) or (peg.5249) or (peg.544) | -
rxn05345: dodecanoyl-[acyl-carrier-protein]:malonyl-[acyl-carrier-protein] | H+ + Dodecanoyl-ACP + Malonyl-acyl-carrierprotein- => CO2 + 3-oxotetradecanoyl-acp + ACP | cytosol | 2.3.1.41 | (peg.1469 and peg.1638) or (peg.1469 and peg.1913) or (peg.1638 and peg.3374) or (peg.1638 and peg.4786) or (peg.1638 and peg.5078) or (peg.1638 and peg.5186) or (peg.1638 and peg.5306) or (peg.1913 and peg.3374) or (peg.1913 and peg.4786) or (peg.1913 and peg.5078) or (peg.1913 and peg.5186) or (peg.1913 and peg.5306) | -
rxn05342: (3R)-3-Hydroxytetradecanoyl-[acyl-carrier-protein]:NADP+ | NADP + HMA <=> NADPH + H+ + 3-oxotetradecanoyl-acp | cytosol | 1.1.1.100 | (peg.2317) or (peg.2331) or (peg.3280) or (peg.3302) or (peg.3332) or (peg.3396) or (peg.3408) or (peg.4483) or (peg.5249) or (peg.544) | -
rxn05343: Octanoyl-[acyl-carrier protein]:malonyl-[acyl-carrier-protein] | H+ + Octanoyl-ACP + Malonyl-acyl-carrierprotein- => CO2 + 3-oxodecanoyl-acp + ACP | cytosol | 2.3.1.41 | (peg.1469 and peg.1638) or (peg.1469 and peg.1913) or (peg.1638 and peg.3374) or (peg.1638 and peg.4786) or (peg.1638 and peg.5078) or (peg.1638 and peg.5186) or (peg.1638 and peg.5306) or (peg.1913 and peg.3374) or (peg.1913 and peg.4786) or (peg.1913 and peg.5078) or (peg.1913 and peg.5186) or (peg.1913 and peg.5306) | -
rxn05338: (3R)-3-Hydroxydecanoyl-[acyl-carrier-protein]:NADP+ oxidoreductase | NADP + (R)-3-Hydroxydecanoyl-[acyl-carrier protein] <=> NADPH + H+ + 3-oxodecanoyl-acp | cytosol | 1.1.1.100 | (peg.2317) or (peg.2331) or (peg.3280) or (peg.3302) or (peg.3332) or (peg.3396) or (peg.3408) or (peg.4483) or (peg.5249) or (peg.544) | -
rxn05323: Tetradecanoyl-[acyl-carrier protein]:malonyl-CoA | NADH + H+ + (2E)-Tetradecenoyl-[acp] => NAD + Myristoyl-ACP | cytosol | 1.3.1.9 | peg.3395 | -
rxn05328: Hexadecanoyl-[acyl-carrier protein]:malonyl-CoA | NADH + H+ + (2E)-Hexadecenoyl-[acp] => NAD + hexadecanoyl-acp | cytosol | 1.3.1.9 | peg.3395 | -
rxn05354: Hexadecanoyl-[acyl-carrier protein:malonyl-CoA | NADPH + H+ + (2E)-Hexadecenoyl-[acp] => NADP + hexadecanoyl-acp | cytosol | 1.3.1.10 | (peg.1927) or (peg.2939) or (peg.3669) | -
rxn05326: Hexanoyl-[acyl-carrier protein]:malonyl-CoA | NADH + H+ + (2E)-Hexenoyl-[acp] => NAD + Hexanoyl-ACP | cytosol | 1.3.1.9 | peg.3395 | -
rxn05324: Dodecanoyl-[acyl-carrier protein]:malonyl-CoA | NADH + H+ + (2E)-Dodecenoyl-[acp] => NAD + Dodecanoyl-ACP | cytosol | 1.3.1.9 | peg.3395 | -
rxn05322: Butyryl-[acyl-carrier protein]:malonyl-CoA | NADH + H+ + But-2-enoyl-[acyl-carrier protein] => NAD + Butyryl-ACP | cytosol | 1.3.1.9 | peg.3395 | -
rxn05352: Octanoyl-[acyl-carrier protein]:malonyl-CoA | NADPH + H+ + (2E)-Octenoyl-[acp] => NADP + Octanoyl-ACP | cytosol | 1.3.1.10 | (peg.1927) or (peg.2939) or (peg.3669) | -
rxn05356: Decanoyl-[acyl-carrier protein]:malonyl-CoA | NADPH + H+ + (2E)-Decenoyl-[acp] => NADP + Decanoyl-ACP | cytosol | 1.3.1.10 | (peg.1927) or (peg.2939) or (peg.3669) | -
rxn05351: Tetradecanoyl-[acyl-carrier protein]:malonyl-CoA | NADPH + H+ + (2E)-Tetradecenoyl-[acp] => NADP + Myristoyl-ACP | cytosol | 1.3.1.10 | (peg.1927) or (peg.2939) or (peg.3669) | -
rxn05327: Decanoyl-[acyl-carrier protein]:malonyl-CoA | NADH + H+ + (2E)-Decenoyl-[acp] => NAD + Decanoyl-ACP | cytosol | 1.3.1.9 | peg.3395 | -
rxn05355: Dodecanoyl-[acyl-carrier protein]: malonyl-CoA | NADPH + H+ + (2E)-Dodecenoyl-[acp] => NADP + Dodecanoyl-ACP | cytosol | 1.3.1.10 | (peg.1927) or (peg.2939) or (peg.3669) | -
rxn05325: Octanoyl-[acyl-carrier protein]:malonyl-CoA | NADH + H+ + (2E)-Octenoyl-[acp] => NAD + Octanoyl-ACP | cytosol | 1.3.1.9 | peg.3395 | -
rxn05353: Butyryl-[acyl-carrier protein]:malonyl-CoA | NADPH + H+ + But-2-enoyl-[acyl-carrier protein] => NADP + Butyryl-ACP | cytosol | 1.3.1.10 | (peg.1927) or (peg.2939) or (peg.3669) | -
rxn06673: Acetyl-CoA:carbon-dioxide ligase (ADP-forming) | Acetyl-CoA + Carboxybiotin-carboxyl-carrier protein <=> Malonyl-CoA + Holo-[carboxylase] | cytosol | 6.4.1.2 | peg.720 | -
rxn06672: biotin-carboxyl-carrier-protein:carbon-dioxide ligase (ADP-forming) | ATP + H2CO3 + Holo-[carboxylase] <=> ADP + Phosphate + H+ + Carboxybiotin-carboxyl-carrier protein | cytosol | 6.3.4.14 | peg.1031 and peg.2650 | -

Genes: peg.1927, peg.2939, peg.3669, peg.3395, peg.2317, peg.2331, peg.3280, peg.3302, peg.3332, peg.3396, peg.3408, peg.4483, peg.5249, peg.544, peg.1469, peg.1638, peg.1913, peg.3374, peg.4786, peg.5078, peg.5186, peg.5306, peg.720, peg.1031, peg.2650, peg.1636